Stanieria-Cyanosphaera (paromita98/RECONSTRUCTION-OF-GENOME-SCALE-METABOLIC-MODEL): phenylethylamine degradation I
Organism: Stanieria cyanosphaera
19 reactions and 1 gene.

reaction | equation | compartment | EC | gene rule | PMID
Tryptamine:oxygen oxidoreductase(deaminating)(flavin-containing) | H2O + O2 + Tryptamine -> H2O2 + NH3 + Indoleacetaldehyde | cytosol | 1.4.3.4, 1.4.3.9 | - | -
Tyramine:oxygen oxidoreductase(deaminating)(flavin-containing) | H2O + O2 + Tyramine -> H2O2 + NH3 + 4-Hydroxyphenylacetaldehyde | cytosol | 1.4.3.4, 1.4.3.9 | - | -
Aminoacetone:oxygen oxidoreductase(deaminating)(flavin-containing) | H2O + O2 + Aminoacetone -> H2O2 + NH3 + 2-Oxopropanal | cytosol | 1.4.3.4, 1.4.3.9 | - | -
4-[(1R)-2-Amino-1-hydroxyethyl]-1,2-benzenediol:oxygen oxidoreductase(deaminating)(flavin-containing) | H2O + O2 + Arterenol -> H2O2 + NH3 + 3,4-Dihydroxymandelaldehyde | cytosol | 1.4.3.4, 1.4.3.9 | - | -
Phenethylamine:oxygen oxidoreductase (deaminating) | H2O + O2 + Phenethylamine -> H2O2 + NH3 + alpha-Tolualdehyde | cytosol | 1.4.3.4, 1.4.3.9 | - | -
Phenylacetaldehyde:NAD+ oxidoreductase | H2O + NAD + alpha-Tolualdehyde <-> H+ + NADH + PACT | cytosol | 1.2.1.39 | NC_019748_1_2866264_2867790 | -
5-Hydroxytryptamine:oxygen oxidoreductase(deaminating)(flavin-containing) | H2O + O2 + Serotonin -> H2O2 + NH3 + 5-Hydroxyindoleacetaldehyde | cytosol | 1.4.3.4, 1.4.3.9 | - | -
4-[(1R)-1-Hydroxy-2-(methylamino)ethyl]-1,2-benzenediol:oxygen oxidoreductase(deaminating)(flavin-containing) | H2O + O2 + L-Adrenaline -> H2O2 + 3,4-Dihydroxymandelaldehyde + Methanamine | cytosol | 1.4.3.4, 1.4.3.9 | - | -
N-Acetylputrescine:oxygen oxidoreductase(deaminating)(flavin-containing) | H2O + O2 + N-Acetylputrescine -> H2O2 + NH3 + N4-Acetylaminobutanal | cytosol | 1.4.3.4, 1.4.3.9 | - | -
4-(2-Aminoethyl)-1,2-benzenediol:oxygen oxidoreductase(deaminating)(flavin-containing) | H2O + O2 + Dopamine -> H2O2 + NH3 + Protocatechuatealdehyde | cytosol | 1.4.3.4, 1.4.3.9 | - | -
N-Methylhistamine:oxygen oxidoreductase (deaminating) (copper-containing) | H2O + O2 + 3-Methylhistamine -> H2O2 + NH3 + Methylimidazoleacetaldehyde | cytosol | 1.4.3.4, 1.4.3.9 | - | -
3-Methoxytyramine:oxygen oxidoreductase (deaminating) (copper-containing) | H2O + O2 + 3-Methoxytyramine -> H2O2 + NH3 + 3-Methoxy-4-hydroxyphenylacetaldehyde | cytosol | 1.4.3.4, 1.4.3.9 | - | -
L-Normetanephrine:oxygen oxidoreductase (deaminating) (copper-containing) | H2O + O2 + L-Normetanephrine -> H2O2 + NH3 + 3-Methoxy-4-hydroxyphenylglycolaldehyde | cytosol | 1.4.3.4, 1.4.3.9 | - | -
L-Metanephrine:oxygen oxidoreductase (deaminating) (flavin-containing) | H2O + O2 + L-Metanephrine -> H2O2 + Methanamine + 3-Methoxy-4-hydroxyphenylglycolaldehyde | cytosol | 1.4.3.4, 1.4.3.9 | - | -
3-Hydroxykynurenamine:oxygen oxidoreductase(deaminating)(flavin-containing) | O2 + 3-Hydroxykynurenamine -> H2O2 + NH3 + Quinoline-4,8-diol | cytosol | 1.4.3.4, 1.4.3.9 | - | -
5-Hydroxykynurenamine:oxygen oxidoreductase(deaminating)(flavin-containing) | O2 + 5-Hydroxykynurenamine -> H2O2 + NH3 + Quinoline-4,6-diol | cytosol | 1.4.3.4, 1.4.3.9 | - | -
didemethylcitalopram:oxygen oxidoreductase(deaminating)(flavin-containing) | H2O + O2 + Didemethylcitalopram -> H2O2 + NH3 + Citalopram aldehyde | cytosol | 1.4.3.4, 1.4.3.9 | - | -
Citalopram:oxygen oxidoreductase(deaminating)(flavin-containing) | H2O + O2 + Citalopram -> H2O2 + Citalopram aldehyde + (CH3)2NH | cytosol | 1.4.3.4, 1.4.3.9 | - | -
Demethylcitalopram:oxygen oxidoreductase(deaminating)(flavin-containing) | H2O + O2 + Demethylcitalopram -> H2O2 + Methanamine + Citalopram aldehyde | cytosol | 1.4.3.4, 1.4.3.9 | - | -